Terpenoid backbone biosynthesis - Mycobacterium tuberculosis F11
KEGG pathway mtf00900
Organism: Mycobacterium tuberculosis F11 (Prokaryotes > Bacteria > Actinomycetota > Mycobacterium)
Projected from a reference pathway through KEGG orthologs, so not all of it need apply to this organism.
Class: Metabolism > Metabolism of terpenoids and polyketides

Terpenoids, also known as isoprenoids, are a large class of natural products consisting of isoprene (C5) units. There are two biosynthetic pathways, the mevalonate pathway and the non-mevalonate pathway or the MEP/DOXP pathway, for the terpenoid building blocks: isopentenyl diphosphate (IPP) and dimethylallyl diphosphate (DMAPP). The action of prenyltransferases then generates higher-order building blocks: geranyl diphosphate (GPP), farsenyl diphosphate (FPP), and geranylgeranyl diphosphate (GGPP), which are the precursors of monoterpenoids (C10), sesquiterpenoids (C15), and diterpenoids (C20), respectively. Condensation of these building blocks gives rise to the precursors of sterols (C30) and carotenoids (C40). The MEP/DOXP pathway is absent in higher animals and fungi, but in green plants the MEP/DOXP and mevalonate pathways co-exist in separate cellular compartments. The MEP/DOXP pathway, operating in the plastids, is responsible for the formation of essential oil monoterpenes and linalyl acetate, some sesquiterpenes, diterpenes, and carotenoids and phytol. The mevalonate pathway, operating in the cytosol, gives rise to triterpenes, sterols, and most sesquiterpenes.

## C5 isoprenoid biosynthesis, non-mevalonate pathway (module M00096, complete in this genome)
1) D-Glyceraldehyde 3-phosphate + Pyruvate <=> 1-Deoxy-D-xylulose 5-phosphate. Pyruvate + D-Glyceraldehyde 3-phosphate <=> 1-Deoxy-D-xylulose 5-phosphate + CO2 (R05636, EC 2.2.1.7). Catalysed by 1-deoxy-D-xylulose-5-phosphate synthase: TBFG_12697, TBFG_13415.
2) 1-Deoxy-D-xylulose 5-phosphate => 2-C-Methyl-D-erythritol 4-phosphate. 2-C-Methyl-D-erythritol 4-phosphate + NADP+ <=> 1-Deoxy-D-xylulose 5-phosphate + NADPH + H+ (R05688, EC 1.1.1.267). Catalysed by 1-deoxy-D-xylulose-5-phosphate reductoisomerase: TBFG_12886.
3) 2-C-Methyl-D-erythritol 4-phosphate => 4-(Cytidine 5'-diphospho)-2-C-methyl-D-erythritol. 2-C-Methyl-D-erythritol 4-phosphate + CTP <=> 4-(Cytidine 5'-diphospho)-2-C-methyl-D-erythritol + Diphosphate (R05633, EC 2.7.7.60). Catalysed by 2-C-methyl-D-erythritol 4-phosphate cytidylyltransferase: TBFG_13615.
4) 4-(Cytidine 5'-diphospho)-2-C-methyl-D-erythritol => 2-Phospho-4-(cytidine 5'-diphospho)-2-C-methyl-D-erythritol. 4-(Cytidine 5'-diphospho)-2-C-methyl-D-erythritol + ATP <=> 2-Phospho-4-(cytidine 5'-diphospho)-2-C-methyl-D-erythritol + ADP (R05634, EC 2.7.1.148). Catalysed by 4-diphosphocytidyl-2-C-methyl-D-erythritol kinase: TBFG_11030.
5) 2-Phospho-4-(cytidine 5'-diphospho)-2-C-methyl-D-erythritol => 2-C-Methyl-D-erythritol 2,4-cyclodiphosphate. 2-Phospho-4-(cytidine 5'-diphospho)-2-C-methyl-D-erythritol <=> 2-C-Methyl-D-erythritol 2,4-cyclodiphosphate + CMP (R05637, EC 4.6.1.12). Catalysed by 2-C-methyl-D-erythritol 2,4-cyclodiphosphate synthase: TBFG_13614.
6) 2-C-Methyl-D-erythritol 2,4-cyclodiphosphate => 1-Hydroxy-2-methyl-2-butenyl 4-diphosphate. 2-C-Methyl-D-erythritol 2,4-cyclodiphosphate + 2 Reduced ferredoxin <=> 1-Hydroxy-2-methyl-2-butenyl 4-diphosphate + H2O + 2 Oxidized ferredoxin (R08689, EC 1.17.7.1). Catalysed by (E)-4-hydroxy-3-methylbut-2-enyl-diphosphate synthase: TBFG_12884. Alternatively: 1-Hydroxy-2-methyl-2-butenyl 4-diphosphate + H2O + Oxidized flavodoxin <=> 2-C-Methyl-D-erythritol 2,4-cyclodiphosphate + Reduced flavodoxin (R10859, EC 1.17.7.3). Catalysed by (E)-4-hydroxy-3-methylbut-2-enyl-diphosphate synthase: TBFG_12884.
7) 1-Hydroxy-2-methyl-2-butenyl 4-diphosphate => Isopentenyl diphosphate. 1-Hydroxy-2-methyl-2-butenyl 4-diphosphate + 2 Reduced ferredoxin + 2 H+ <=> Isopentenyl diphosphate + 2 Oxidized ferredoxin + H2O (R05884, EC 1.17.7.4). Catalysed by 4-hydroxy-3-methylbut-2-en-1-yl diphosphate reductase: TBFG_11132, TBFG_13416.
8) Isopentenyl diphosphate <=> Dimethylallyl diphosphate (R01123, EC 5.3.3.2). Catalysed by isopentenyl-diphosphate Delta-isomerase: TBFG_11763.

## C10-C20 isoprenoid biosynthesis, bacteria (module M00364, complete in this genome)
1) Dimethylallyl diphosphate + Isopentenyl diphosphate => Geranyl diphosphate. Dimethylallyl diphosphate + Isopentenyl diphosphate <=> Diphosphate + Geranyl diphosphate (R01658, EC 2.5.1.1). Catalysed by geranylgeranyl diphosphate synthase, type I: TBFG_11007, TBFG_12201, TBFG_13417, TBFG_13433.
2) Geranyl diphosphate + Isopentenyl diphosphate => trans,trans-Farnesyl diphosphate. Geranyl diphosphate + Isopentenyl diphosphate <=> Diphosphate + trans,trans-Farnesyl diphosphate (R02003, EC 2.5.1.10). Catalysed by geranylgeranyl diphosphate synthase, type I: TBFG_11007, TBFG_12201, TBFG_13417, TBFG_13433.
3) trans,trans-Farnesyl diphosphate + Isopentenyl diphosphate => Geranylgeranyl diphosphate. trans,trans-Farnesyl diphosphate + Isopentenyl diphosphate <=> Diphosphate + Geranylgeranyl diphosphate (R02061, EC 2.5.1.29). Catalysed by geranylgeranyl diphosphate synthase, type I: TBFG_11007, TBFG_12201, TBFG_13417, TBFG_13433.

## Further reactions
- Acetyl-CoA <=> Acetoacetyl-CoA. 2 Acetyl-CoA <=> CoA + Acetoacetyl-CoA (R00238, EC 2.3.1.9). Catalysed by acetyl-CoA C-acetyltransferase: TBFG_10246, TBFG_10876, TBFG_10932, TBFG_11092, TBFG_11355, TBFG_11895, TBFG_13556.
- Geranyl diphosphate + Isopentenyl diphosphate => 2-cis,6-trans-Farnesyl diphosphate. Geranyl diphosphate + Isopentenyl diphosphate <=> 2-cis,6-trans-Farnesyl diphosphate + Diphosphate (R08528, EC 2.5.1.68). Catalysed by short-chain Z-isoprenyl diphosphate synthase: TBFG_11104.
- 2-cis,6-trans-Farnesyl diphosphate => trans,octacis-Decaprenyl diphosphate. 2-cis,6-trans-Farnesyl diphosphate + 7 Isopentenyl diphosphate <=> trans,octacis-Decaprenyl diphosphate + 7 Diphosphate (R09244, EC 2.5.1.86). Catalysed by trans,polycis-decaprenyl diphosphate synthase: TBFG_12387.
- 1-Hydroxy-2-methyl-2-butenyl 4-diphosphate => Dimethylallyl diphosphate. Dimethylallyl diphosphate + 2 Oxidized ferredoxin + H2O <=> 1-Hydroxy-2-methyl-2-butenyl 4-diphosphate + 2 Reduced ferredoxin + 2 H+ (R08210, EC 1.17.7.4). Catalysed by 4-hydroxy-3-methylbut-2-en-1-yl diphosphate reductase: TBFG_11132, TBFG_13416.

## Compounds on the reference map, across all species
Pyruvate; Acetyl-CoA; D-Glyceraldehyde 3-phosphate; Isopentenyl diphosphate; Dimethylallyl diphosphate; Acetoacetyl-CoA; Geranyl diphosphate; Geranylgeranyl diphosphate; (S)-3-Hydroxy-3-methylglutaryl-CoA; (R)-Mevalonate; trans,trans-Farnesyl diphosphate; (R)-5-Phosphomevalonate; (2E,6E)-Farnesol; (R)-5-Diphosphomevalonate; all-trans-Hexaprenyl diphosphate; cis-1,4-Polyisoprene; 2-trans,6-trans-Farnesal; all-trans-Nonaprenyl diphosphate; all-trans-Octaprenyl diphosphate; all-trans-Heptaprenyl diphosphate; Protein C-terminal S-farnesyl-L-cysteine; di-trans,poly-cis-Undecaprenyl diphosphate; Protein C-terminal S-farnesyl-L-cysteine methyl ester; Phytyl diphosphate; ditrans,polycis-Polyprenyl diphosphate; Polyprenol; 2-C-Methyl-D-erythritol 4-phosphate; 4-(Cytidine 5'-diphospho)-2-C-methyl-D-erythritol; 2-Phospho-4-(cytidine 5'-diphospho)-2-C-methyl-D-erythritol; 1-Deoxy-D-xylulose 5-phosphate; 2-C-Methyl-D-erythritol 2,4-cyclodiphosphate; 1-Hydroxy-2-methyl-2-butenyl 4-diphosphate; Isoprene; 2-cis,6-trans-Farnesyl diphosphate; all-trans-Decaprenyl diphosphate; trans,octacis-Decaprenyl diphosphate; Farnesylcysteine; 2-cis,6-cis-Farnesyl diphosphate; tritrans,heptacis-Undecaprenyl diphosphate; trans,polycis-Polyprenyl diphosphate; S-Farnesyl protein; trans,trans-Farnesyl phosphate; Isopentenyl phosphate; (R)-Mevalonate 3-phosphate; (R)-Mevalonate 3,5-bisphosphate; trans-Anhydromevalonate 5-phosphate

## Modules complete in this genome
- C10-C20 isoprenoid biosynthesis, bacteria (M00364)
- C10-C20 isoprenoid biosynthesis, archaea (M00365)
- C5 isoprenoid biosynthesis, non-mevalonate pathway (M00096)

## Related pathways
- Glycolysis / Gluconeogenesis; Steroid biosynthesis; Ubiquinone and other terpenoid-quinone biosynthesis; Cysteine and methionine metabolism; Carotenoid biosynthesis
